Transport in Kocuria palustris MU14 1
Subsystem of EMBL GEMs Kocuria palustris MU14 1, a genome-scale metabolic model of Kocuria palustris MU14 1. It holds 80 reactions and 59 genes.
The model file names no subsystems; reactions are grouped by the subsystem or pathway that their identifiers have in BiGG, VMH, KEGG or MetaCyc, so a group may be only a fragment of its pathway.

1. 2 Phosphoglycolate transport inout via proton symport (2PGLYCt6)
   H+ [extracellular space] + 2-Phosphoglycolate [extracellular space] <-> 2-Phosphoglycolate [cytosol] + H+ [cytosol]

2. L arabinitol transport via passive diffusion (ABTt_1)
   L Arabinitol [extracellular space] <-> L Arabinitol [cytosol]

3. 4 aminobenzoate extracellular to cytosol (ABZtex)
   4-Aminobenzoate [extracellular space] <-> 4-Aminobenzoate [cytosol]

4. N-Acetyl-D-glucosamine transport via PEP:Pyr PTS (ACGApts)
   Phosphoenolpyruvate [cytosol] + N-Acetyl-D-glucosamine [extracellular space] -> N-Acetyl-D-glucosamine 6-phosphate [cytosol] + Pyruvate [cytosol]
   Genes: JOE55_RS07760 [WP_006215397_1]

5. ACYSBMNt
   Acetyl-cystine-bimane [cytosol] <-> Acetyl-cystine-bimane [extracellular space]

6. L asparagine reversible transport via proton symport (ASNt2r)
   L-Asparagine [extracellular space] + H+ [extracellular space] <-> L-Asparagine [cytosol] + H+ [cytosol]
   Genes: WP_053446873.1

7. L aspartate reversible transport via proton symport (ASPt2r)
   L-Aspartate [extracellular space] + H+ [extracellular space] <-> L-Aspartate [cytosol] + H+ [cytosol]
   Genes: WP_053447709.1

8. Beta Alanine transport in via proton symport (BALAt2r)
   Beta-Alanine [extracellular space] + H+ [extracellular space] -> Beta-Alanine [cytosol] + H+ [cytosol]
   Genes: WP_053448337.1

9. BMNt
   Bimane [cytosol] <-> Bimane [extracellular space]

10. Butanesulfonate transport via ABC system (BUTSabc)
   ATP [cytosol] + H2O [cytosol] + Butanesulfonate [extracellular space] -> ADP [cytosol] + H+ [cytosol] + Phosphate [cytosol] + Butanesulfonate [cytosol]

11. Cadmium transport out via ABC system (CD2abc1), EC 3.6.3.46
   ATP [cytosol] + Cadmium [cytosol] + H2O [cytosol] -> ADP [cytosol] + H+ [cytosol] + Phosphate [cytosol] + Cadmium [extracellular space]
   Genes: JOE55_RS00585 [WP_053447556_1]

12. Cadminum transport out via antiport (CD2t4)
   Cadmium [cytosol] + H+ [extracellular space] + Potassium [extracellular space] -> H+ [cytosol] + Potassium [cytosol] + Cadmium [extracellular space]
   Genes: JOE55_RS00565 [WP_053447560_1]

13. Choline transport via ABC system (CHLabc)
   ATP [cytosol] + H2O [cytosol] + Choline [extracellular space] -> ADP [cytosol] + Choline [cytosol] + H+ [cytosol] + Phosphate [cytosol]
   Genes: JOE55_RS06685 [WP_006214040_1] and JOE55_RS06680 [WP_006214041_1] and WP_053448057.1 and WP_053448058.1

14. Citrate transport in via Ca complex (CITt14)
   Calcium [extracellular space] + Citrate [extracellular space] + H+ [extracellular space] -> Calcium [cytosol] + Citrate [cytosol] + H+ [cytosol]
   Genes: WP_006213970.1

15. Citrate transport in via Zn complex (CITt15)
   Citrate [extracellular space] + H+ [extracellular space] + Zinc [extracellular space] -> Citrate [cytosol] + H+ [cytosol] + Zinc [cytosol]

16. Chloride transport via proton antiport (2:1) (periplasm) (CLt3r_2)
   H+ [cytosol] + 2 Chloride [extracellular space] <-> 2 Chloride [cytosol] + H+ [extracellular space]

17. Cobalt (Co+2) transport via diffusion (extracellular to cytoplasm) (COBALTt5)
   Co2+ [cytosol] <-> Co2+ [extracellular space]
   Genes: WP_053446975.1

18. L-carnitine transport via ABC system (CRNabc)
   ATP [cytosol] + H2O [cytosol] + L-Carnitine [extracellular space] -> ADP [cytosol] + L-Carnitine [cytosol] + H+ [cytosol] + Phosphate [cytosol]
   Genes: JOE55_RS06685 [WP_006214040_1] and JOE55_RS06680 [WP_006214041_1] and WP_053448057.1 and WP_053448058.1

19. Cytosine transport in via proton symport (CSNt2)
   Cytosine [extracellular space] + H+ [extracellular space] -> Cytosine [cytosol] + H+ [cytosol]
   Genes: WP_053447125.1

20. Cytidine transport in via proton symport (CYTDt2)
   Cytidine [extracellular space] + H+ [extracellular space] -> Cytidine [cytosol] + H+ [cytosol]
   Genes: WP_082330980.1

21. D-alanine transport via proton symport (DALAt2r)
   D-Alanine [extracellular space] + H+ [extracellular space] <-> D-Alanine [cytosol] + H+ [cytosol]
   Genes: WP_053446762.1 or WP_053447974.1 or WP_081609446.1

22. Dihydroxyacetone transport via facilitated diffusion (DHAt)
   Dihydroxyacetone [extracellular space] <-> Dihydroxyacetone [cytosol]

23. D-serine transport via proton symport (DSERt2)
   H+ [extracellular space] + D-Serine [extracellular space] <-> H+ [cytosol] + D-Serine [cytosol]
   Genes: WP_081609446.1

24. Ethanesulfonate transport via ABC system (ETHSabc)
   ATP [cytosol] + H2O [cytosol] + Ethanesulfonate [extracellular space] -> ADP [cytosol] + H+ [cytosol] + Phosphate [cytosol] + Ethanesulfonate [cytosol]

25. Iron (II) transport via ABC system (FE2abc)
   ATP [cytosol] + H2O [cytosol] + Fe2+ [extracellular space] -> ADP [cytosol] + Fe2+ [cytosol] + H+ [cytosol] + Phosphate [cytosol]
   Genes: WP_053447266.1

26. Ferric iron uptake, plasma membrane (FE3t)
   Fe3+ [extracellular space] -> Fe3+ [cytosol]
   Genes: WP_053446841.1

27. Folate transport via proton simport (FOLt)
   H+ [extracellular space] + Folate [extracellular space] <-> H+ [cytosol] + Folate [cytosol]

28. D-fructose transport via PEP:Pyr PTS (FRUpts)
   Phosphoenolpyruvate [cytosol] + D-Fructose [extracellular space] -> D-Fructose 1-phosphate [cytosol] + Pyruvate [cytosol]
   Genes: WP_006213669.1 or (WP_006213669.1 and WP_053446786.1)

29. D-fructose transport in via proton symport (periplasm) (FRUt3)
   D-Fructose [periplasm] + H+ [periplasm] -> D-Fructose [cytosol] + H+ [cytosol]
   Genes: WP_040560529.1

30. Fumarate reversible transport via symport (FUMt2r)
   Fumarate [extracellular space] + H+ [extracellular space] <-> Fumarate [cytosol] + H+ [cytosol]
   Genes: JOE55_RS08085 [WP_053446729_1] or WP_053447571.1 or WP_053447709.1

31. D-glucose transport via ABC system (GLCabc), EC 3.6.3.17
   ATP [cytosol] + H2O [cytosol] + D-Glucose [extracellular space] -> ADP [cytosol] + D-Glucose [cytosol] + H+ [cytosol] + Phosphate [cytosol]
   Genes: JOE55_RS05440 [WP_024289786_1] and WP_024289787.1 and WP_053447908.1

32. D gluconate transport via proton symport (GLCNt2ir)
   H+ [extracellular space] + D Gluconate [extracellular space] -> H+ [cytosol] + D Gluconate [cytosol]
   Genes: WP_053446811.1

33. D-gluconate transport via proton symport, reversible (GLCNt2r)
   D-Gluconate [extracellular space] + H+ [extracellular space] <-> D-Gluconate [cytosol] + H+ [cytosol]
   Genes: WP_053446811.1

34. D-glucose transport via PEP:Pyr PTS (GLCpts)
   Phosphoenolpyruvate [cytosol] + D-Glucose [extracellular space] -> D-Glucose 6-phosphate [cytosol] + Pyruvate [cytosol]
   Genes: JOE55_RS07760 [WP_006215397_1] and WP_081609561.1

35. L glutamate transport via proton symport  reversible (GLUt2r)
   L-Glutamate [extracellular space] + H+ [extracellular space] <-> L-Glutamate [cytosol] + H+ [cytosol]
   Genes: WP_053447709.1

36. Na+/glutamate symport (GLUt4)
   L-Glutamate [extracellular space] + Sodium [extracellular space] -> L-Glutamate [cytosol] + Sodium [cytosol]
   Genes: WP_053447709.1

37. Glycine betaine transport via ABC system (GLYBabc)
   ATP [cytosol] + H2O [cytosol] + Glycine betaine [extracellular space] -> ADP [cytosol] + Glycine betaine [cytosol] + H+ [cytosol] + Phosphate [cytosol]
   Genes: JOE55_RS06685 [WP_006214040_1] and JOE55_RS06680 [WP_006214041_1] and WP_053448057.1 and WP_053448058.1

38. Glycine betaine transport via proton symport, reversible (GLYBt2r)
   Glycine betaine [extracellular space] + H+ [extracellular space] <-> Glycine betaine [cytosol] + H+ [cytosol]
   Genes: WP_053447132.1 or JOE55_RS00985 [WP_053447361_1]

39. Glycerol transport via uniport (facilitated diffusion) (GLYCt1)
   Glycerol [extracellular space] -> Glycerol [cytosol]
   Genes: WP_053447316.1

40. Hexadecanoate transport via proton symport (HDCAt2pp)
   H+ [periplasm] + Hexadecanoate (n-C16:0) [periplasm] -> H+ [cytosol] + Hexadecanoate (n-C16:0) [cytosol]
   Genes: WP_082331019.1

41. Hexanesulfonate transport via ABC system (HEXSabc)
   ATP [cytosol] + H2O [cytosol] + Hexanesulfonate [extracellular space] -> ADP [cytosol] + H+ [cytosol] + Phosphate [cytosol] + Hexanesulfonate [cytosol]

42. L histidine reversible transport via proton symport (HISt2r)
   H+ [extracellular space] + L-Histidine [extracellular space] <-> H+ [cytosol] + L-Histidine [cytosol]
   Genes: WP_053448065.1

43. L isoleucine reversible transport via proton symport (ILEt2r)
   H+ [extracellular space] + L-Isoleucine [extracellular space] <-> H+ [cytosol] + L-Isoleucine [cytosol]
   Genes: WP_053447032.1 or (JOE55_RS03605 [WP_053447715_1] and JOE55_RS03610 [WP_053447716_1])

44. Inositol transport in via proton symport (INSTt2)
   H+ [extracellular space] + Myo-Inositol [extracellular space] <-> H+ [cytosol] + Myo-Inositol [cytosol]
   Genes: WP_053446702.1

45. Isethionate transport via ABC system (ISTNTabc)
   ATP [cytosol] + H2O [cytosol] + Isethionate [extracellular space] -> ADP [cytosol] + H+ [cytosol] + Phosphate [cytosol] + Isethionate [cytosol]

46. L leucine reversible transport via proton symport (LEUt2r)
   H+ [extracellular space] + L-Leucine [extracellular space] <-> H+ [cytosol] + L-Leucine [cytosol]
   Genes: WP_053447032.1 or (JOE55_RS03605 [WP_053447715_1] and JOE55_RS03610 [WP_053447716_1])

47. L lysine transport out via proton antiport reversible (LYSt3r)
   L-Lysine [cytosol] + H+ [extracellular space] -> H+ [cytosol] + L-Lysine [extracellular space]
   Genes: WP_053447007.1

48. L malate reversible transport via proton symport (MALt2r)
   H+ [extracellular space] + L-Malate [extracellular space] <-> H+ [cytosol] + L-Malate [cytosol]
   Genes: JOE55_RS08085 [WP_053446729_1] or WP_053447571.1 or WP_053447709.1

49. Malate transport via diffusion (periplasm to cytosol) (MALtpp)
   H+ [periplasm] + L-Malate [periplasm] <-> H+ [cytosol] + L-Malate [cytosol]

50. Maltose transport via ABC system (MALTabc), EC 3.6.3.19
   ATP [cytosol] + H2O [cytosol] + Maltose [extracellular space] -> ADP [cytosol] + H+ [cytosol] + Maltose [cytosol] + Phosphate [cytosol]
   Genes: JOE55_RS05440 [WP_024289786_1] and WP_024289787.1 and WP_053447908.1

51. MALTHPabc
   ATP [cytosol] + H2O [cytosol] + Maltoheptaose [extracellular space] -> ADP [cytosol] + H+ [cytosol] + Maltoheptaose [cytosol] + Phosphate [cytosol]
   Genes: JOE55_RS05440 [WP_024289786_1] and WP_024289787.1 and WP_053447908.1

52. Mannotetraose transport via ABC transporter (MANTTRabc)
   ATP [cytosol] + H2O [cytosol] + Mannotetraose [extracellular space] -> ADP [cytosol] + H+ [cytosol] + Phosphate [cytosol] + Mannotetraose [cytosol]

53. L-methionine transport via ABC system (METabc)
   ATP [cytosol] + H2O [cytosol] + L-Methionine [extracellular space] -> ADP [cytosol] + H+ [cytosol] + L-Methionine [cytosol] + Phosphate [cytosol]
   Genes: JOE55_RS03110 [WP_006214456_1] and WP_053447620.1 and WP_082331091.1

54. Magnesium transport in/out via permease (no H+) (MGt5)
   Magnesium [extracellular space] -> Magnesium [cytosol]
   Genes: WP_006215775.1 or WP_053446975.1

55. Mannitol transport via PEP:Pyr PTS (MNLpts)
   Phosphoenolpyruvate [cytosol] + D-Mannitol [extracellular space] -> D-Mannitol 1-phosphate [cytosol] + Pyruvate [cytosol]

56. Manganese transport in via proton symport (MNt2)
   H+ [extracellular space] + Mn2+ [extracellular space] -> H+ [cytosol] + Mn2+ [cytosol]
   Genes: WP_006214394.1

57. Sodium proton antiporter (H:NA is 2) (NAt3_2)
   Sodium [cytosol] + 2 H+ [extracellular space] -> 2 H+ [cytosol] + Sodium [extracellular space]
   Genes: WP_053448063.1

58. Nickel transport via ABC system (NIabc), EC 3.6.3.24
   ATP [cytosol] + H2O [cytosol] + Nickel [extracellular space] -> ADP [cytosol] + H+ [cytosol] + Nickel [cytosol] + Phosphate [cytosol]
   Genes: WP_053447209.1

59. Nitrate transport in via nitrite antiport (NO3t7)
   Nitrite [cytosol] + Nitrate [extracellular space] -> Nitrate [cytosol] + Nitrite [extracellular space]
   Genes: WP_053446781.1

60. Phosphate transport via ABC system (PIabc), EC 3.6.3.27
   ATP [cytosol] + H2O [cytosol] + Phosphate [extracellular space] -> ADP [cytosol] + H+ [cytosol] + 2 Phosphate [cytosol]
   Genes: WP_053446833.1

61. L-proline transport via ABC system (PROabc)
   ATP [cytosol] + H2O [cytosol] + L-Proline [extracellular space] -> ADP [cytosol] + H+ [cytosol] + Phosphate [cytosol] + L-Proline [cytosol]
   Genes: JOE55_RS06685 [WP_006214040_1] and JOE55_RS06680 [WP_006214041_1] and WP_053448057.1 and WP_053448058.1

62. Raffinose transport in via proton symport (RAFFINt2)
   H+ [extracellular space] + Raffinose [extracellular space] -> H+ [cytosol] + Raffinose [cytosol]

63. D-ribose transport via ABC system (RIBabc), EC 3.6.3.17
   ATP [cytosol] + H2O [cytosol] + D-Ribose [extracellular space] -> ADP [cytosol] + H+ [cytosol] + Phosphate [cytosol] + D-Ribose [cytosol]
   Genes: JOE55_RS05440 [WP_024289786_1] and WP_024289787.1 and WP_053447908.1

64. L serine reversible transport via proton symport (SERt2r)
   H+ [extracellular space] + L-Serine [extracellular space] <-> H+ [cytosol] + L-Serine [cytosol]
   Genes: WP_053448088.1

65. SKMt2
   H+ [extracellular space] + Shikimate [extracellular space] <-> H+ [cytosol] + Shikimate [cytosol]
   Genes: JOE55_RS03675 [WP_024290065_1]

66. Sulfate transport in via proton symport (SO4t2)
   H+ [extracellular space] + Sulfate [extracellular space] -> H+ [cytosol] + Sulfate [cytosol]
   Genes: WP_053447665.1

67. Spermidine transport via ABC system (SPMDabc), EC 3.6.3.31
   ATP [cytosol] + H2O [cytosol] + Spermidine [extracellular space] -> ADP [cytosol] + H+ [cytosol] + Phosphate [cytosol] + Spermidine [cytosol]

68. Sulfur diffusion (St)
   Sulfur [extracellular space] <-> Sulfur [cytosol]
   Genes: none (spontaneous)

69. Sucrose transport via PEP:Pyr PTS (SUCpts)
   Phosphoenolpyruvate [cytosol] + Sucrose [extracellular space] -> Pyruvate [cytosol] + Sucrose 6-phosphate [cytosol]

70. Sulfoacetate transport via ABC system (SULAabc)
   ATP [cytosol] + H2O [cytosol] + Sulfoacetate [extracellular space] -> ADP [cytosol] + H+ [cytosol] + Phosphate [cytosol] + Sulfoacetate [cytosol]

71. Taurine transport via ABC system (TAURabc), EC 3.6.3.36
   ATP [cytosol] + H2O [cytosol] + Taurine [extracellular space] -> ADP [cytosol] + H+ [cytosol] + Phosphate [cytosol] + Taurine [cytosol]
   Genes: WP_036307682.1 and WP_053446678.1 and WP_053446680.1

72. Thymidine transport in via proton symport (THMDt2)
   H+ [extracellular space] + Thymidine [extracellular space] -> H+ [cytosol] + Thymidine [cytosol]
   Genes: WP_082330980.1

73. L threonine reversible transport via proton symport (THRt2r)
   H+ [extracellular space] + L-Threonine [extracellular space] <-> H+ [cytosol] + L-Threonine [cytosol]
   Genes: WP_082330860.1

74. Trehalose  transport via ABC system (TREabc)
   ATP [cytosol] + H2O [cytosol] + Trehalose [extracellular space] -> ADP [cytosol] + H+ [cytosol] + Phosphate [cytosol] + Trehalose [cytosol]
   Genes: JOE55_RS05440 [WP_024289786_1] and WP_024289787.1 and WP_053447908.1

75. Uracil transport in via proton symport (URAt2)
   H+ [extracellular space] + Uracil [extracellular space] -> H+ [cytosol] + Uracil [cytosol]
   Genes: WP_053448171.1

76. L valine reversible transport via proton symport (VALt2r)
   H+ [extracellular space] + L-Valine [extracellular space] <-> H+ [cytosol] + L-Valine [cytosol]
   Genes: WP_053447032.1 or (JOE55_RS03605 [WP_053447715_1] and JOE55_RS03610 [WP_053447716_1])

77. D-xylose transport via ABC system (XYLabc)
   ATP [cytosol] + H2O [cytosol] + D-Xylose [extracellular space] -> ADP [cytosol] + H+ [cytosol] + Phosphate [cytosol] + D-Xylose [cytosol]
   Genes: JOE55_RS05440 [WP_024289786_1] and WP_024289787.1 and WP_053447908.1

78. D-xylose transport in via proton symport (XYLt2)
   H+ [extracellular space] + D-Xylose [extracellular space] -> H+ [cytosol] + D-Xylose [cytosol]
   Genes: WP_053447061.1

79. Copper transport via ABC system (Cuabc), EC 3.6.3.4
   ATP [cytosol] + H2O [cytosol] + Cu2+ [extracellular space] -> ADP [cytosol] + Cu2+ [cytosol] + H+ [cytosol] + Phosphate [cytosol]
   Genes: WP_053448114.1

80. Copper export via ATPase (Cut1), EC 3.6.3.4
   ATP [cytosol] + Cu2+ [cytosol] + H2O [cytosol] -> ADP [cytosol] + H+ [cytosol] + Phosphate [cytosol] + Cu2+ [extracellular space]
   Genes: WP_053447626.1 or WP_053448114.1